L-isoleucine biosynthesis V in Isoalcanivorax pacificus
Subsystem of Alcanivorax-pacificus (paromita98/RECONSTRUCTION-OF-GENOME-SCALE-METABOLIC-MODEL), a genome-scale metabolic model of Isoalcanivorax pacificus. It holds 7 reactions and 2 genes.

reaction | equation | compartment | EC | gene rule | PMID
rxn00175_c0: Acetate:CoA ligase (AMP-forming) | ATP + CoA + Acetate => PPi + H+ + AMP + Acetyl-CoA | cytosol | 6.2.1.1 | NZ_CP004387_1_3467316_3469235 or NZ_CP004387_1_3580143_3582077 | -
rxn00226_c0: ATP:acetate adenylyltransferase | ATP + Acetate => PPi + Acetyl adenylate | cytosol | 6.2.1.1 | NZ_CP004387_1_3467316_3469235 or NZ_CP004387_1_3580143_3582077 | -
rxn00176_c0: acetyl adenylate:CoA acetyltransferase | CoA + Acetyl adenylate => H+ + AMP + Acetyl-CoA | cytosol | 6.2.1.1 | NZ_CP004387_1_3467316_3469235 or NZ_CP004387_1_3580143_3582077 | -
rxn00806_c0: L-Leucine:2-oxoglutarate aminotransferase | 2-Oxoglutarate + L-Leucine <=> L-Glutamate + 4MOP | cytosol | 2.6.1.42 | - | -
rxn00903_c0: L-Valine:2-oxoglutarate aminotransferase | 2-Oxoglutarate + L-Valine <=> L-Glutamate + 3-Methyl-2-oxobutanoate | cytosol | 2.6.1.42 | - | -
rxn01575_c0: L-Isoleucine:2-oxoglutarate aminotransferase | 2-Oxoglutarate + L-Isoleucine <=> L-Glutamate + 3MOP | cytosol | 2.6.1.42 | - | -
rxn05940_c0: 2-oxobutanoate:ferredoxin 2-oxidoreductase (CoA-propionylating) | CoA + 2-Oxobutyrate + 2 Oxidizedferredoxin => H+ + CO2 + Propionyl-CoA + 2 Reducedferredoxin | cytosol | 1.2.7.1, 1.2.7.2 | - | -